Exchange/demand reaction in an organism or community that the file does not name
Subsystem of E. coli iJR904 (bioasp/meneco-pp), a genome-scale metabolic model of an organism or community that the file does not name. It holds 176 reactions.
The model file names no subsystems; reactions are grouped by the subsystem or pathway that their identifiers have in BiGG, VMH, KEGG or MetaCyc, so a group may be only a fragment of its pathway.

Boundary reactions, cytosol, leaves the system: 4-Hydroxy-benzyl alcohol; 5'-deoxyribose.

Boundary reactions, extraorganism, both ways: (S)-Propane-1,2-diol; Meso-2,6-Diaminoheptanedioate; 2-Dehydro-3-deoxy-D-gluconate; 4-Aminobutanoate; 4-Hydroxyphenylacetaldehyde; Acetate; Acetoacetate; Acetaldehyde; N-Acetyl-D-galactosamine; N-Acetyl-D-mannosamine; N-Acetylneuraminate; Adenine; Adenosine; Adenosylcobalamin; ala-D; D-Alanyl-D-alanine; Allantoin; AMP C10H12N5O7P; arab-L; arg-L; asn-L; Arsenite; asp-L; Butyrate (n-C4:0); Butanesulfonate; Calcium; Cobinamide; Cob(I)alamin; Cadmium; Choline C5H14NO; Citrate; Chloride; CMP C9H12N3O8P; CO2; Co2+; Cytosine; Copper; Cyanate; cys-L; Cytidine; Dodecanoate (n-C12:0); Deoxyguanosine; Dimethyl sulfoxide; Dopamine; DTMP C10H13N2O8P; Deoxyuridine; Ethanolamine; Ethanesulfonate; Ethanol; Formaldehyde; Fe2+; Iron (Fe3+); Ferrichrome; Formate; D-Fructose; D-Fructuronate; fuc-L; D-Glucose 6-phosphate; D-Galactose; galct-D; galctn-D; Galactitol; D-Galacturonate; D-Glucosamine; D-Gluconate; D-Glucarate; D-Glucuronate; gln-L; glu-L; Glycine; Glycine betaine; Glycerol 3-phosphate; Glycerol; Glycolate C2H3O3; Guanosine; Oxidized glutathione; Reduced glutathione; GTP C10H12N5O14P3; Guanine; Hydrogen; Hydrogen peroxide; H2O; Hydrogen sulfide; H+; Hexadecanoate (n-C16:0); Mercury charged 2 Hg; his-L; hom-L; Hypoxanthine; idon-L; ile-L; Indole; Myo-Inositol; Inosine; Isethionic acid; lac-D; lac-L; Lactose C12H22O11; leu-L; lys-L; mal-D; mal-L; Maltose C12H22O11; Maltohexaose; Maltotriose C18H32O16; D-Mannose 6-phosphate; D-Mannose; Melibiose C12H22O11; met-D; met-L; metsox-R-L; metsox-S-L; Magnesium; Manganese; D-Mannitol; Molybdate; Methanesulfonate; Nitrous oxide; Sodium; Nicotinate; Ammonium; Nickel; NMN C11H14N2O8P; Nitrate; Nitric oxide; O2; Octadecenoate (n-C18:1); Ornithine; Orotate C5H3N2O4; Phenethylamine; phe-L; Protoheme C34H30FeN4O4; Phosphate; (R)-Pantothenate; Propionate (n-C3:0); Propanal; Phenylpropanoate; Phosphonate; pro-L; Putrescine; Pyruvate; rib-D; L-Rhamnose; sbt-D; ser-D; ser-L; Shikimate; Sulfite; Sulfate; Spermidine.

Boundary reactions, extraorganism, both ways: Succinate; Sucrose C12H22O11; Sulfoacetate; Taurine C2H7NO3S; Thiamin; thr-L; Thymine C5H6N2O2; Thymidine C10H14N2O5; Trimethylamine; Trimethylamine N-oxide; Trehalose; trp-L; Thiosulfate; Tetradecanoate (n-C14:0); Tyramine; tyr-L; Uracil; Urea CH4N2O; Uridine; val-L; Xanthine; Xanthosine; xyl-D; Zinc.